Transport in Campylobacter jejuni
Subsystem of Campylobacter_jejuni_subsp__jejuni_M129_SEED_model (emmamglass/reconstructor), a genome-scale metabolic model of Campylobacter jejuni. It holds 67 reactions and 52 genes.
The model file names no subsystems; reactions are grouped by the subsystem or pathway that their identifiers have in BiGG, VMH, KEGG or MetaCyc, so a group may be only a fragment of its pathway.

reaction | equation | compartment | EC | gene rule | PMID
rxn05561_c0: Transport of dicarboxylates extracellular | H+ [extracellular_0] + Fumarate [extracellular_0] <-> H+ [cytosol_0] + Fumarate [cytosol_0] | several | 2.A.56.-.- | fig|1349827.3.peg.643 | -
rxn10118_c0: hydrogenase (ubiquinone-8: 2 protons) | 2 H+ [cytosol_0] + H2 [cytosol_0] + Ubiquinone-8 [cytosol_0] -> 2 H+ [extracellular_0] + Ubiquinol-8 [cytosol_0] | several | 1.18.99.1 | unknown gene and fig|1349827.3.peg.78 and unknown genes | -
rxn05654_c0: Transport of succinate extracellular | Succinate [extracellular_0] + H+ [extracellular_0] <-> Succinate [cytosol_0] + H+ [cytosol_0] | several | 2.A.56.-.- | fig|1349827.3.peg.643 | -
rxn05614_c0: L-methionine R-oxide transport via ABC system | H2O [cytosol_0] + ATP [cytosol_0] + L-methionine R-oxide [extracellular_0] -> ADP [cytosol_0] + Phosphate [cytosol_0] + H+ [cytosol_0] + L-methionine R-oxide [cytosol_0] | several | - | fig|1349827.3.peg.745 and unknown gene and (fig|1349827.3.peg.1252 or fig|1349827.3.peg.742 or fig|1349827.3.peg.743 or fig|1349827.3.peg.744) | -
rxn10344_c0: Lead (Pb+2) ABC transporter | H2O [cytosol_0] + ATP [cytosol_0] + Pb [cytosol_0] -> ADP [cytosol_0] + Phosphate [cytosol_0] + H+ [cytosol_0] + Pb [extracellular_0] | several | - | fig|1349827.3.peg.1213 or fig|1349827.3.peg.1207 | -
rxn11268_c0: phosphate ABC transporter permease protein | PPi [cytosol_0] + H+ [cytosol_0] -> PPi [extracellular_0] + H+ [extracellular_0] | several | - | fig|1349827.3.peg.1246 | -
rxn05516_c0: Cadmium translocating P type ATPase | H2O [cytosol_0] + ATP [cytosol_0] + Cd2+ [cytosol_0] -> ADP [cytosol_0] + Phosphate [cytosol_0] + H+ [cytosol_0] + Cd2+ [extracellular_0] | several | 3.6.3.3, 3.6.3.46, 3.A.3.-.- | fig|1349827.3.peg.1207 or fig|1349827.3.peg.1213 | -
rxn05319_c0: H2Ot5 | H2O [cytosol_0] -> H2O [extracellular_0] | several | - | unknown gene | -
rxn05466_c0: Ammonia transport via diffusion | NH3 [extracellular_0] <-> NH3 [cytosol_0] | several | - | fig|1349827.3.peg.476 | -
rxn05219_c0: nonpolar amino acid transporting ATPase | H2O [cytosol_0] + ATP [cytosol_0] + L-Methionine [extracellular_0] -> ADP [cytosol_0] + Phosphate [cytosol_0] + L-Methionine [cytosol_0] + H+ [cytosol_0] | several | 3.6.3.22 | fig|1349827.3.peg.745 and (fig|1349827.3.peg.1252 or fig|1349827.3.peg.742 or fig|1349827.3.peg.744 or fig|1349827.3.peg.743) and unknown gene | -
rxn10113_c0: cytochrome oxidase bo3 (ubiquinol-8: 2.5 protons) | 0.5 O2 [cytosol_0] + 2.5 H+ [cytosol_0] + Ubiquinol-8 [cytosol_0] -> H2O [cytosol_0] + 2.5 H+ [extracellular_0] + Ubiquinone-8 [cytosol_0] | several | - | (fig|1349827.3.peg.79 and fig|1349827.3.peg.78) or unknown genes and fig|1349827.3.peg.1238 and unknown genes | -
rxn05150_c0: zinc transport via ABC system | H2O [cytosol_0] + ATP [cytosol_0] + Zn2+ [extracellular_0] -> ADP [cytosol_0] + Phosphate [cytosol_0] + Zn2+ [cytosol_0] + H+ [cytosol_0] | several | 3.A.1.15.-, 7.2.2.s | fig|1349827.3.peg.137 and unknown genes | -
rxn05307_c0: SERt2 | L-Serine [extracellular_0] + H+ [extracellular_0] <-> L-Serine [cytosol_0] + H+ [cytosol_0] | several | 2.A.42.-.- | fig|1349827.3.peg.1721 | -
rxn05188_c0: ferrichrome transport via ABC system | H2O [cytosol_0] + ATP [cytosol_0] + Ferrichrome [extracellular_0] -> ADP [cytosol_0] + Phosphate [cytosol_0] + H+ [cytosol_0] + Ferrichrome [cytosol_0] | several | - | unknown gene and fig|1349827.3.peg.1452 and unknown gene | -
rxn05183_c0: D methionine transport via ABC system | H2O [cytosol_0] + ATP [cytosol_0] + D-Methionine [extracellular_0] -> ADP [cytosol_0] + Phosphate [cytosol_0] + H+ [cytosol_0] + D-Methionine [cytosol_0] | several | 7.4.2.j | unknown gene and (fig|1349827.3.peg.1252 or fig|1349827.3.peg.742 or fig|1349827.3.peg.744 or fig|1349827.3.peg.743) and fig|1349827.3.peg.745 | -
rxn05217_c0: Aspartate-H+ symport | L-Aspartate [extracellular_0] + H+ [extracellular_0] <-> L-Aspartate [cytosol_0] + H+ [cytosol_0] | several | - | unknown gene and fig|1349827.3.peg.643 | -
rxn10122_c0: NADH dehydrogenase (ubiquinone-8 & 3.5 protons) | NADH [cytosol_0] + 4.5 H+ [cytosol_0] + Ubiquinone-8 [cytosol_0] <-> NAD [cytosol_0] + 3.5 H+ [extracellular_0] + Ubiquinol-8 [cytosol_0] | several | 1.6.5.3 | fig|1349827.3.peg.1663 and fig|1349827.3.peg.1673 and fig|1349827.3.peg.1665 and fig|1349827.3.peg.1671 and fig|1349827.3.peg.1672 and fig|1349827.3.peg.1662 and unknown gene and fig|1349827.3.peg.1668 and fig|1349827.3.peg.1666 and fig|1349827.3.peg.1664 and fig|1349827.3.peg.1667 and fig|1349827.3.peg.1669 and fig|1349827.3.peg.1674 and fig|1349827.3.peg.1675 | -
rxn05508_c0: L-asparagine transport in via proton symport | H+ [extracellular_0] + L-Asparagine [extracellular_0] <-> H+ [cytosol_0] + L-Asparagine [cytosol_0] | several | - | fig|1349827.3.peg.643 | -
rxn05207_c0: Na+/malate symporter | L-Malate [extracellular_0] + Na+ [extracellular_0] <-> L-Malate [cytosol_0] + Na+ [cytosol_0] | several | - | fig|1349827.3.peg.48 | -
rxn05605_c0: Maltose permease MAL31 | H+ [extracellular_0] + L-Malate [extracellular_0] <-> H+ [cytosol_0] + L-Malate [cytosol_0] | several | 2.A.56.-.- | fig|1349827.3.peg.643 or fig|1349827.3.peg.48 | -
rxn10168_c0: K plus importing ATPase | H2O [cytosol_0] + ATP [cytosol_0] + K+ [extracellular_0] -> ADP [cytosol_0] + Phosphate [cytosol_0] + H+ [cytosol_0] + K+ [cytosol_0] | several | 3.6.3.10, 3.6.3.12, 7.2.2.d | (fig|1349827.3.peg.650 or fig|1349827.3.peg.649) or (fig|1349827.3.peg.647 or fig|1349827.3.peg.648 or fig|1349827.3.peg.646 or fig|1349827.3.peg.645) | -
rxn05602_c0: L-lactate reversible transport via proton symport | H+ [extracellular_0] + L-Lactate [extracellular_0] <-> H+ [cytosol_0] + L-Lactate [cytosol_0] | several | - | fig|1349827.3.peg.73 | -
rxn05312_c0: Inorganic phosphate transporter | Phosphate [cytosol_0] + H+ [cytosol_0] -> Phosphate [extracellular_0] + H+ [extracellular_0] | several | 2.A.20.-.- | fig|1349827.3.peg.1246 | -
rxn05195_c0: ATP phosphohydrolase ferric ion transporting | H2O [cytosol_0] + ATP [cytosol_0] + fe3 [extracellular_0] -> ADP [cytosol_0] + Phosphate [cytosol_0] + H+ [cytosol_0] + fe3 [cytosol_0] | several | 3.6.3.30, 7.2.2.e | unknown gene | -
rxn05209_c0: Proton sodium antiport | H+ [cytosol_0] + Na+ [extracellular_0] <-> H+ [extracellular_0] + Na+ [cytosol_0] | several | - | fig|1349827.3.peg.1751 or fig|1349827.3.peg.1752 | -
rxn10474_c0: cobalt transport in/out via permease (no H+) | Co2+ [cytosol_0] <-> Co2+ [extracellular_0] | several | - | fig|1349827.3.peg.701 or fig|1349827.3.peg.976 | -
rxn10120_c0: Nitrate reductase (Ubiquinol-8) | 2 H+ [cytosol_0] + Nitrate [cytosol_0] + Ubiquinol-8 [cytosol_0] -> H2O [cytosol_0] + 2 H+ [extracellular_0] + Nitrite [cytosol_0] + Ubiquinone-8 [cytosol_0] | several | 1.7.99.4 | fig|1349827.3.peg.754 and fig|1349827.3.peg.753 and fig|1349827.3.peg.755 and unknown gene | -
rxn05613_c0: L-methionine S-oxide transport via ABC system | H2O [cytosol_0] + ATP [cytosol_0] + L-Methionine S-oxide [extracellular_0] -> ADP [cytosol_0] + Phosphate [cytosol_0] + H+ [cytosol_0] + L-Methionine S-oxide [cytosol_0] | several | - | fig|1349827.3.peg.745 and unknown gene and (fig|1349827.3.peg.1252 or fig|1349827.3.peg.742 or fig|1349827.3.peg.744 or fig|1349827.3.peg.743) | -
rxn05493_c0: Transport of a ketoglutarate extracellular | 2-Oxoglutarate [extracellular_0] + H+ [extracellular_0] <-> 2-Oxoglutarate [cytosol_0] + H+ [cytosol_0] | several | 2.A.1.6.- | fig|1349827.3.peg.48 or (fig|1349827.3.peg.1715 or fig|1349827.3.peg.1714) | -
rxn10343_c0: Mercury (Hg+2) ABC transporter | H2O [cytosol_0] + ATP [cytosol_0] + Hg2+ [cytosol_0] -> ADP [cytosol_0] + Phosphate [cytosol_0] + H+ [cytosol_0] + Hg2+ [extracellular_0] | several | - | fig|1349827.3.peg.1213 or fig|1349827.3.peg.1207 | -
rxn05313_c0: phosphate transport inout via three Na plus symporter | Phosphate [extracellular_0] + 3 Na+ [extracellular_0] <-> Phosphate [cytosol_0] + 3 Na+ [cytosol_0] | several | 2.A.58.-.- | fig|1349827.3.peg.496 or fig|1349827.3.peg.495 | -
rxn10806_c0: cytochrome oxidase bd (menaquinol-8: 2 protons) | 0.5 O2 [cytosol_0] + 2 H+ [cytosol_0] + Menaquinol 8 [cytosol_0] -> H2O [cytosol_0] + 2 H+ [extracellular_0] + Menaquinone 8 [cytosol_0] | several | - | fig|1349827.3.peg.78 or fig|1349827.3.peg.1238 or fig|1349827.3.peg.79 | -
rxn05468_c0: O2 transport via diffusion | O2 [extracellular_0] <-> O2 [cytosol_0] | several | - | unknown gene | -
rxn05305_c0: L lysine transport out via proton antiport reversible | L-Lysine [cytosol_0] + H+ [extracellular_0] <-> L-Lysine [extracellular_0] + H+ [cytosol_0] | several | - | fig|1349827.3.peg.1102 | -
rxn05467_c0: CO2 transporter via diffusion | CO2 [extracellular_0] <-> CO2 [cytosol_0] | several | - | unknown gene | -
rxn05543_c0: oligopeptide transporting ATPase | ATP [cytosol_0] + Ala-His [extracellular_0] + H2O [cytosol_0] -> ADP [cytosol_0] + Phosphate [cytosol_0] + Ala-His [cytosol_0] + H+ [cytosol_0] | several | 3.6.3.23, 3.A.1.5.- | unknown gene | -
rxn12860_c0: ATP-dependent permease AUS1 | Lanosterol [extracellular_0] -> Lanosterol [cytosol_0] | several | - | unknown gene | -
rxn05318_c0: ADNt2r | H+ [extracellular_0] + Adenosine [extracellular_0] -> Adenosine [cytosol_0] + H+ [cytosol_0] | several | - | unknown gene | -
rxn05544_c0: oligopeptide transporting ATPase | ATP [cytosol_0] + H2O [cytosol_0] + Ala-Leu [extracellular_0] -> H+ [cytosol_0] + ADP [cytosol_0] + Ala-Leu [cytosol_0] + Phosphate [cytosol_0] | several | 3.6.3.23, 3.A.1.5.- | unknown gene | -
rxn05175_c0: spermidine transport via ABC system | H2O [cytosol_0] + ATP [cytosol_0] + Spermidine [extracellular_0] -> H+ [cytosol_0] + Phosphate [cytosol_0] + Spermidine [cytosol_0] + ADP [cytosol_0] | several | 3.6.3.31 | unknown gene | -
rxn05663_c0: L-tryptophan transport in via proton symport | H+ [extracellular_0] + L-Tryptophan [extracellular_0] -> L-Tryptophan [cytosol_0] + H+ [cytosol_0] | several | 2.A.3.1.- | unknown gene | -
rxn05514_c0: calcium transport in/out via proton antiporter | H+ [cytosol_0] + Ca2+ [extracellular_0] -> H+ [extracellular_0] + Ca2+ [cytosol_0] | several | 2.A.19.-.- | unknown gene | -
rxn05645_c0: riboflavin transport in via proton symport | Riboflavin [extracellular_0] + H+ [extracellular_0] -> H+ [cytosol_0] + Riboflavin [cytosol_0] | several | - | unknown gene | -
rxn10161_c0: Octadecanoate transport via proton symport | H+ [extracellular_0] + ocdca [extracellular_0] -> ocdca [cytosol_0] + H+ [cytosol_0] | several | - | unknown gene | -
rxn05306_c0: PHEt6 | L-Phenylalanine [extracellular_0] + H+ [extracellular_0] -> H+ [cytosol_0] + L-Phenylalanine [cytosol_0] | several | 2.A.3.1.- | unknown gene | -
rxn12664_c0: Menaquinone transport | Menaquinone 7 [extracellular_0] -> Menaquinone 7 [cytosol_0] | several | - | unknown gene | -
rxn05722_c0: Trimetaphosphate transport in via proton symport | H+ [extracellular_0] + Thiamine phosphate [extracellular_0] -> H+ [cytosol_0] + Thiamine phosphate [cytosol_0] | several | - | unknown gene | -
rxn09686_c0: dTTP reversible uniport | TTP [extracellular_0] -> TTP [cytosol_0] | several | - | unknown gene | -
rxn05148_c0: Heme transport via ABC system | H2O [cytosol_0] + Heme [extracellular_0] + ATP [cytosol_0] -> Phosphate [cytosol_0] + ADP [cytosol_0] + Heme [cytosol_0] + H+ [cytosol_0] | several | - | unknown gene | -
rxn13822_c0: deoxyadenosine transport | 5'-Deoxyadenosine [extracellular_0] -> 5'-Deoxyadenosine [cytosol_0] | several | - | unknown gene | -
rxn05255_c0: folate transport via proton simport | H+ [extracellular_0] + Folate [extracellular_0] -> H+ [cytosol_0] + Folate [cytosol_0] | several | - | unknown gene | -
rxn09677_c0: oxidized glutathione irreversible uniport | Oxidized glutathione [extracellular_0] -> Oxidized glutathione [cytosol_0] | several | - | unknown gene | -
rxn10832_c0: CoA transporter | CoA [extracellular_0] -> CoA [cytosol_0] | several | - | unknown gene | -
rxn05618_c0: manganese transport in via proton symport | H+ [extracellular_0] + Mn2+ [extracellular_0] -> Mn2+ [cytosol_0] + H+ [cytosol_0] | several | 2.A.55.-.- | unknown gene | -
rxn12663_c0: Nucleoside transport (GTP) | GTP [extracellular_0] -> GTP [cytosol_0] | several | - | unknown gene | -
rxn05651_c0: sulfate transport in via proton symport | Sulfate [extracellular_0] + H+ [extracellular_0] -> H+ [cytosol_0] + Sulfate [cytosol_0] | several | 2.A.53.-.- | unknown gene | -
rxn05301_c0: TYRt6 | L-Tyrosine [extracellular_0] + H+ [extracellular_0] -> H+ [cytosol_0] + L-Tyrosine [cytosol_0] | several | 2.A.3.1.- | unknown gene | -
rxn10473_c0: chlorideion transport out via diffusion | Cl- [extracellular_0] -> Cl- [cytosol_0] | several | - | unknown gene | -
rxn10163_c0: Tetradecanoate transport via proton symport | H+ [extracellular_0] + Myristic acid [extracellular_0] -> Myristic acid [cytosol_0] + H+ [cytosol_0] | several | - | unknown gene | -
rxn13360_c0: NADP transporter | NADP [extracellular_0] -> NADP [cytosol_0] | several | - | unknown gene | -
rxn05221_c0: Na plus Proline L symporter | L-Proline [extracellular_0] + Na+ [extracellular_0] <-> L-Proline [cytosol_0] + Na+ [cytosol_0] | several | - | fig|1349827.3.peg.1601 | -
rxn10945_c0: EX_pro_L_e | L-Proline [cytosol_0] <-> L-Proline [extracellular_0] | several | - | fig|1349827.3.peg.242 or fig|1349827.3.peg.1684 | -
rxn05638_c0: L-proline transport in via proton symport | H+ [extracellular_0] + L-Proline [extracellular_0] <-> H+ [cytosol_0] + L-Proline [cytosol_0] | several | - | fig|1349827.3.peg.1684 or fig|1349827.3.peg.242 | -
rxn10481_c0: Copper transport via ABC system | H2O [cytosol_0] + ATP [cytosol_0] + Cu2+ [extracellular_0] -> ADP [cytosol_0] + Phosphate [cytosol_0] + Cu2+ [cytosol_0] + H+ [cytosol_0] | several | - | fig|1349827.3.peg.1207 or fig|1349827.3.peg.1213 | -
rxn05528_c0: Copper transporting ATPase | H2O [cytosol_0] + ATP [cytosol_0] + Cu2+ [cytosol_0] -> ADP [cytosol_0] + Phosphate [cytosol_0] + Cu2+ [extracellular_0] + H+ [cytosol_0] | several | 3.6.3.-, 3.6.3.4, 3.A.3.-.- | fig|1349827.3.peg.1207 or fig|1349827.3.peg.1213 | -
rxn10571_c0: Mg2 plus importing ATPase | H2O [cytosol_0] + ATP [cytosol_0] + Mg [extracellular_0] -> ADP [cytosol_0] + Phosphate [cytosol_0] + H+ [cytosol_0] + Mg [cytosol_0] | several | 3.6.3.2, 7.2.2.m | unknown gene | -
rxn05616_c0: magnesium transport in/out via permease (no H+) | Mg [cytosol_0] <-> Mg [extracellular_0] | several | 1.A.35.-.- | fig|1349827.3.peg.701 or fig|1349827.3.peg.976 | -

Genes: fig|1349827.3.peg.643, fig|1349827.3.peg.78, fig|1349827.3.peg.745, fig|1349827.3.peg.1252, fig|1349827.3.peg.742, fig|1349827.3.peg.743, fig|1349827.3.peg.744, fig|1349827.3.peg.1213, fig|1349827.3.peg.1207, fig|1349827.3.peg.1246, fig|1349827.3.peg.1601, fig|1349827.3.peg.476, fig|1349827.3.peg.79, fig|1349827.3.peg.1238, fig|1349827.3.peg.137, fig|1349827.3.peg.1721, fig|1349827.3.peg.1452, fig|1349827.3.peg.1663, fig|1349827.3.peg.1673, fig|1349827.3.peg.1665, fig|1349827.3.peg.1671, fig|1349827.3.peg.1672, fig|1349827.3.peg.1662, fig|1349827.3.peg.1668, fig|1349827.3.peg.1666, fig|1349827.3.peg.1664, fig|1349827.3.peg.1667, fig|1349827.3.peg.1669, fig|1349827.3.peg.1674, fig|1349827.3.peg.1675, fig|1349827.3.peg.48, fig|1349827.3.peg.650, fig|1349827.3.peg.649, fig|1349827.3.peg.647, fig|1349827.3.peg.648, fig|1349827.3.peg.646, fig|1349827.3.peg.645, fig|1349827.3.peg.73, fig|1349827.3.peg.242, fig|1349827.3.peg.1684, fig|1349827.3.peg.1751, fig|1349827.3.peg.1752, fig|1349827.3.peg.701, fig|1349827.3.peg.976, fig|1349827.3.peg.754, fig|1349827.3.peg.753, fig|1349827.3.peg.755, fig|1349827.3.peg.1715, fig|1349827.3.peg.1714, fig|1349827.3.peg.496, fig|1349827.3.peg.495, fig|1349827.3.peg.1102